De Novo Triacylglycerol Biosynthesis TG(22:5(4Z,7Z,10Z,13Z,16Z)/20:2(11Z,14Z)/20:5(5Z,8Z,11Z,14Z,17Z)) (SMP0036950, PW037852)

Organism: Homo sapiens
Category: Metabolic

Summary:
A triglyceride (TG, triacylglycerol, TAG, or triacylglyceride) is an ester derived from glycerol and three fatty acids. Triglycerides are the main constituents of body fat in humans and other animals, as well as vegetable fat. They are also present in the blood to enable the bidirectional transference of adipose fat and blood glucose from the liver, and are a major component of human skin oils. (Wikipedia) De novo biosynthesis of triglycerides is also known as the phosphatidic acid pathway, and it is mainly associated with the liver and adipose tissue. All membrane-localized enzymes are coloured dark green in the image. First, dihydroxyacetone phosphate (or glycerone phosphate) from glycolysis is used by the cytosolic enzyme glycerol-3-phosphate dehydrogenase [NAD(+)] to synthesize sn-glycerol 3-phosphate. Second, the mitochondrial outer membrane enzyme glycerol-3-phosphate acyltransferase esterifies an acyl-group to the sn-1 position of sn-glycerol 3-phosphate to form 1-acyl-sn-glycerol 3-phosphate (lysophosphatidic acid or LPA). The next three steps are localized to the endoplasmic reticulum membrane. The enzyme 1-acyl-sn-glycerol-3-phosphate acyltransferase converts LPA into phosphatidic acid (1,2-diacyl-sn-glycerol 3-phosphate) by esterifying an acyl-group to the sn-2 position of the glycerol backbone. Next, magnesium-dependent phosphatidate phosphatase catalyzes the conversion of phosphatidic acid into diacylglycerol. Last, the enzyme diacylglycerol O-acyltransferase synthesizes triacylglycerol from diacylglycerol and a fatty acyl-CoA.

Proteins:
Glycerol-3-phosphate acyltransferase 1, mitochondrial (GPAM, Q9HCL2); Glycerol-3-phosphate dehydrogenase [NAD(+)], cytoplasmic (GPD1, P21695); 1-acyl-sn-glycerol-3-phosphate acyltransferase alpha (AGPAT1, Q99943); Diacylglycerol O-acyltransferase 1 (DGAT1, O75907); Phosphatidate phosphatase LPIN1 (LPIN1, Q14693)

Metabolites:
Coenzyme A; DG(22:5(4Z,7Z,10Z,13Z,16Z)/20:2(11Z,14Z)/0:0); Dihydroxyacetone phosphate; Eicosadienoyl-CoA; Eicosapentaenoyl-CoA; Glycerol 3-phosphate; Hydrogen Ion; LPA(22:5(4Z,7Z,10Z,13Z,16Z)/0:0); NAD; NADH; Osbondoyl-CoA; PA(22:5(4Z,7Z,10Z,13Z,16Z)/20:2(11Z,14Z)); Phosphate; TG(22:5(4Z,7Z,10Z,13Z,16Z)/20:2(11Z,14Z)/20:5(5Z,8Z,11Z,14Z,17Z)); Water

Steps:
1. NADH + Dihydroxyacetone phosphate + Hydrogen Ion => NAD + Glycerol 3-phosphate; catalysed by Glycerol-3-phosphate dehydrogenase [NAD(+)], cytoplasmic (GPD1)
2. Osbondoyl-CoA + Glycerol 3-phosphate => Coenzyme A + LPA(22:5(4Z,7Z,10Z,13Z,16Z)/0:0); catalysed by Glycerol-3-phosphate acyltransferase 1, mitochondrial (GPAM)
3. LPA(22:5(4Z,7Z,10Z,13Z,16Z)/0:0) + Eicosadienoyl-CoA => Coenzyme A + PA(22:5(4Z,7Z,10Z,13Z,16Z)/20:2(11Z,14Z)); catalysed by 1-acyl-sn-glycerol-3-phosphate acyltransferase alpha (AGPAT1)
4. Water + PA(22:5(4Z,7Z,10Z,13Z,16Z)/20:2(11Z,14Z)) => DG(22:5(4Z,7Z,10Z,13Z,16Z)/20:2(11Z,14Z)/0:0) + Phosphate; catalysed by Phosphatidate phosphatase LPIN1 (LPIN1)
5. Eicosapentaenoyl-CoA + DG(22:5(4Z,7Z,10Z,13Z,16Z)/20:2(11Z,14Z)/0:0) => Coenzyme A + TG(22:5(4Z,7Z,10Z,13Z,16Z)/20:2(11Z,14Z)/20:5(5Z,8Z,11Z,14Z,17Z)); catalysed by Diacylglycerol O-acyltransferase 1 (DGAT1)

Linked pathways:
Glycolysis via Dihydroxyacetone phosphate

References:
PMID 18238778, PMID 21873652, PMID 16214399, PMID 8944226, PMID 24549054, PMID 7772607, PMID 14702039, PMID 17974005